One subsystem of Model Exported from COBRA Toolbox (emilpaulitz/PCM), a genome-scale metabolic model of Arabidopsis thaliana: 4 reactions and 8 genes.

reaction | equation | compartment | EC | gene rule | PMID
RuBisCO | O2, oxygen + Ribulose 1,5-bisphosphate + 3 rubisco carboxylation/oxygenation constraint => 2 H+, proton + 3-Phosphoglycerate + 2-Phosphoglycolate | chloroplast | 4.1.1.39 | (rbcL [AtCg00490] and RBCS1A [At1g67090]) or (rbcL [AtCg00490] and RBCS3B [At5g38410]) or (rbcL [AtCg00490] and RBCS2B [At5g38420]) or (rbcL [AtCg00490] and RBCS1B [At5g38430]) | -
2-phosphoglycolate phosphohydrolase | H2O, water + 2-Phosphoglycolate => Orthophosphate + Glycolate | chloroplast | 3.1.3.18 | PGLP1 [At5g36700] or AT5G36790 [At5g36790] | -
D-glycerate:NAD+ 2-oxidoreductase | NADH + Hydroxypyruvate => NAD+ + Glycerate | chloroplast | 1.1.1.26, 1.1.1.29, 1.1.1.81 | - | -
GCEA kinase | Adenosine 5-triphosphate + Glycerate => Adenosine 5-diphosphate + H+, proton + 3-Phosphoglycerate | chloroplast | 2.7.1.31 | AT1G80380 [At1g80380] | -

Genes: PGLP1, AT5G36790, AT1G80380, rbcL, RBCS1A, RBCS3B, RBCS2B, RBCS1B

Subsystem: MetaCyc:photorespiration I